Model Exported from COBRA Toolbox (llvdrhau/Alquimia_Biorefinery_design_and_optimisation): Exchange (part 4 of 8)
Organism: an organism or community that the file does not name
1195 reactions and 658 genes.

reaction | equation | compartment | EC | gene rule | PMID
UTP:ammonia ligase(ADP-forming) | ATP + NH3 + UTP <=> ADP + Phosphate + CTP + 2 H+ | cytoplasma | 6.3.4.2 | Propionibacterium_avidum_44067.CDS.884 | -
Ribonucleotide reductase: CTP | CTP + trdrd => H2O + dCTP + trdox | cytoplasma | 1.17.4.2 | Propionibacterium_avidum_44067.CDS.88 | -
ATP:nucleoside-diphosphate phosphatransferase | ATP + dCDP <=> ADP + dCTP | cytoplasma | 2.7.4.6 | Propionibacterium_avidum_44067.CDS.1447 | -
TRDR | NADPH + H+ + trdox <=> NADP + trdrd | cytoplasma | 1.6.4.5, 1.8.1.9 | Propionibacterium_avidum_44067.CDS.2287 | -
Ribonucleotide reductase: ATP | ATP + trdrd => H2O + dATP + trdox | cytoplasma | 1.17.4.2 | Propionibacterium_avidum_44067.CDS.88 | -
L-methionine:oxidized-thioredoxin S-oxidoreductase | H2O + L-Methionine + trdox <=> L-Methionine S-oxide + trdrd | cytoplasma | 1.8.4.13, 1.8.4.14 | Propionibacterium_avidum_44067.CDS.1703 | -
Ribonucleotide reductase: UTP | UTP + trdrd => H2O + dUTP + trdox | cytoplasma | 1.17.4.2 | Propionibacterium_avidum_44067.CDS.88 | -
ATP:nucleoside-diphosphate phosphatransferase | ATP + dUDP <=> ADP + dUTP | cytoplasma | 2.7.4.6 | Propionibacterium_avidum_44067.CDS.1447 | -
dUTP nucleotidohydrolase | H2O + dUTP => PPi + dUMP | cytoplasma | 3.6.1.19, 3.6.1.23 | Propionibacterium_avidum_44067.CDS.1230 | -
5'-nucleotidase (dUMP) | H2O + dUMP => Phosphate + H+ + Deoxyuridine | cytoplasma | 3.1.3.5 | Propionibacterium_avidum_44067.CDS.129 or Propionibacterium_avidum_44067.CDS.739 | -
deoxyuridine:orthophosphate 2-deoxy-D-ribosyltransferase | Phosphate + H+ + Deoxyuridine <=> Uracil + deoxyribose-1-phosphate | cytoplasma | 2.4.2.1, 2.4.2.23, 2.4.2.3 | Propionibacterium_avidum_44067.CDS.503 | -
Uracil ion-coupled transport | H+ [extracellular] + Uracil [extracellular] <=> H+ [cytoplasma] + Uracil [cytoplasma] | several | 2.A.40.-.- | Propionibacterium_avidum_44067.CDS.1740 | -
ATP:deoxyuridine 5'-phosphotransferase | ATP + Deoxyuridine <=> ADP + dUMP | cytoplasma | 2.7.1.21 | Propionibacterium_avidum_44067.CDS.1235 | -
peptide-methionine:thioredoxin-disulfide S-oxidoreductase | H2O + trdox + Peptide-L-methionine <=> trdrd + Peptide-L-methionine (R)-S-oxide | cytoplasma | 1.8.4.12 | Propionibacterium_avidum_44067.CDS.1211 | -
hydrogen peroxide reductase (thioredoxin) | H2O2 + trdrd => 2 H2O + trdox | cytoplasma | 1.11.1.- | Propionibacterium_avidum_44067.CDS.1770 | -
Ribonucleotide reductase: GTP | GTP + trdrd => H2O + dGTP + trdox | cytoplasma | 1.17.4.2 | Propionibacterium_avidum_44067.CDS.88 | -
ATP:nucleoside-diphosphate phosphatransferase | ATP + dGDP <=> ADP + dGTP | cytoplasma | 2.7.4.6 | Propionibacterium_avidum_44067.CDS.1447 | -
Ribonucleotide reductase: GDP | GDP + trdrd => H2O + dGDP + trdox | cytoplasma | 1.17.4.1 | Propionibacterium_avidum_44067.CDS.109 and Propionibacterium_avidum_44067.CDS.110 | -
ATP:(d)GMP phosphotransferase | ATP + dGMP <=> ADP + dGDP | cytoplasma | 2.7.4.12, 2.7.4.8 | Propionibacterium_avidum_44067.CDS.1073 | -
Ribonucleotide reductase: ADP | ADP + trdrd => H2O + dADP + trdox | cytoplasma | 1.17.4.1 | Propionibacterium_avidum_44067.CDS.109 and Propionibacterium_avidum_44067.CDS.110 | -
2'-Deoxycytidine diphosphate:oxidized-thioredoxin 2'-oxidoreductase | CDP + trdrd => H2O + dCDP + trdox | cytoplasma | 1.17.4.1 | Propionibacterium_avidum_44067.CDS.109 and Propionibacterium_avidum_44067.CDS.110 | -
ATP:CMP phosphotransferase | ATP + dCMP <=> ADP + dCDP | cytoplasma | 2.7.4.14, 2.7.4.25 | Propionibacterium_avidum_44067.CDS.1053 | -
2'-Deoxyuridine 5'-diphosphate:oxidized-thioredoxin | UDP + trdrd => H2O + dUDP + trdox | cytoplasma | 1.17.4.1 | Propionibacterium_avidum_44067.CDS.109 and Propionibacterium_avidum_44067.CDS.110 | -
CDP-diacylglycerol synthetase (n-C12:0) | CTP + 1,2-didodecanoyl-sn-glycerol 3-phosphate => PPi + CDP-1,2-didodecanoylglycerol | cytoplasma | 2.7.7.41 | Propionibacterium_avidum_44067.CDS.731 | -
CDP-diacylglycerol synthetase (n-C16:1) | CTP + 1,2-dihexadec-9-enoyl-sn-glycerol 3-phosphate => PPi + CDP-1,2-dihexadec-9-enoylglycerol | cytoplasma | 2.7.7.41 | Propionibacterium_avidum_44067.CDS.731 | -
CTP: 2-C-Methyl-D-erythritol 4-phosphate cytidylyltransferase | CTP + 2-C-methyl-D-erythritol4-phosphate => PPi + 4-cytidine5-diphospho-2-C-methyl-D-erythritol | cytoplasma | 2.7.7.60 | Propionibacterium_avidum_44067.CDS.1874 | -
ATP: 4-(Cytidine 5'-diphospho)-2-C-methyl-D-erythritol | ATP + 4-cytidine5-diphospho-2-C-methyl-D-erythritol <=> ADP + 2-phospho-4-cytidine5-diphospho-2-C-methyl-D-erythritol | cytoplasma | 2.7.1.148 | Propionibacterium_avidum_44067.CDS.1735 | -
2-Phospho-4-(cytidine 5'-diphospho)-2-C-methyl-D-erythritol | 2-phospho-4-cytidine5-diphospho-2-C-methyl-D-erythritol <=> CMP + 2-C-methyl-D-erythritol2-4-cyclodiphosphate | cytoplasma | 4.6.1.12 | Propionibacterium_avidum_44067.CDS.1873 | -
MECDPDH | NADH + H+ + 2-C-methyl-D-erythritol2-4-cyclodiphosphate => H2O + NAD + 1-Hydroxy-2-methyl-2-butenyl 4-diphosphate | cytoplasma | - | Propionibacterium_avidum_44067.CDS.740 | -
1-hydroxy-2-methyl-2-(E)-butenyl 4-diphosphate reductase (ipdp) | NADH + H+ + 1-Hydroxy-2-methyl-2-butenyl 4-diphosphate => H2O + NAD + Isopentenyldiphosphate | cytoplasma | 1.17.1.2 | Propionibacterium_avidum_44067.CDS.1686 | -
rxn12008 | Isopentenyldiphosphate + all-trans-Heptaprenyl diphosphate => PPi + Farnesylfarnesylgeraniol | cytoplasma | 2.5.1.- | Propionibacterium_avidum_44067.CDS.297 | -
(E)-octaprenyl-diphosphate:isopentenyl-diphosphate | Isopentenyldiphosphate + Farnesylfarnesylgeraniol => PPi + Solanesyl diphosphate | cytoplasma | 2.5.1.-, 2.5.1.84, 2.5.1.85 | Propionibacterium_avidum_44067.CDS.297 | -
1,4-dihydroxy-2-naphthoate octaprenyltransferase | 1-4-Dihydroxy-2-naphthoate + Farnesylfarnesylgeraniol => CO2 + PPi + H+ + 2-Demethylmenaquinone 8 | cytoplasma | - | Propionibacterium_avidum_44067.CDS.272 | -
trans,trans-Farnesyl-diphosphate:isopentenyl-diphosphate | Isopentenyldiphosphate + Farnesyldiphosphate => PPi + Geranylgeranyl diphosphate | cytoplasma | 2.5.1.29 | Propionibacterium_avidum_44067.CDS.297 or Propionibacterium_avidum_44067.CDS.1525 | -
GGTT | Isopentenyldiphosphate + Geranylgeranyl diphosphate => PPi + pendp | cytoplasma | 2.5.1.81 | Propionibacterium_avidum_44067.CDS.297 | -
PPTT | Isopentenyldiphosphate + pendp => PPi + all-trans-Hexaprenyl diphosphate | cytoplasma | 2.5.1.-, 2.5.1.33 | Propionibacterium_avidum_44067.CDS.297 | -
trans-hexaprenyltranstransferase | Isopentenyldiphosphate + all-trans-Hexaprenyl diphosphate => PPi + all-trans-Heptaprenyl diphosphate | cytoplasma | 2.5.1.-, 2.5.1.30 | Propionibacterium_avidum_44067.CDS.297 | -
Isopentenyl-diphosphate delta3-delta2-isomerase | Isopentenyldiphosphate <=> DMAPP | cytoplasma | 5.3.3.2 | Propionibacterium_avidum_44067.CDS.113 | -
Dimethylallyl-diphosphate:isopentenyl-diphosphate | Isopentenyldiphosphate + DMAPP => PPi + Geranyldiphosphate | cytoplasma | 2.5.1.1 | Propionibacterium_avidum_44067.CDS.1525 | -
Geranyl-diphosphate:isopentenyl-diphosphate geranyltrans-transferase | Isopentenyldiphosphate + Geranyldiphosphate => PPi + Farnesyldiphosphate | cytoplasma | 2.5.1.10 | Propionibacterium_avidum_44067.CDS.297 or Propionibacterium_avidum_44067.CDS.1525 | -
Heme O synthase | H2O + Heme + Farnesyldiphosphate => PPi + hemeO | cytoplasma | 2.5.1.- | Propionibacterium_avidum_44067.CDS.682 | -
(2E,6Z)-farnesyl diphosphate synthase (EC 2.5.1.68) | Isopentenyldiphosphate + Geranyldiphosphate => PPi + 2-cis,6-trans-Farnesyl diphosphate | cytoplasma | - | Propionibacterium_avidum_44067.CDS.1693 | -
Menaquinone-9(4H) biosynthesis | 2 NADPH + S-Adenosyl-L-methionine + 7 Isopentenyldiphosphate + Geranyldiphosphate + 1-4-Dihydroxy-2-naphthoate => 2 NADP + CO2 + 8 PPi + S-Adenosyl-homocysteine + Menaquinol-9(4H) | cytoplasma | - | Propionibacterium_avidum_44067.CDS.272 and Propionibacterium_avidum_44067.CDS.297 | -
S-Adenosyl-L-methionine:uroporphyrin-III C-methyltransferase | 2 S-Adenosyl-L-methionine + UroporphyrinogenIII <=> 2 S-Adenosyl-homocysteine + 2 H+ + Precorrin 2 | cytoplasma | 2.1.1.107 | Propionibacterium_avidum_44067.CDS.1907 or Propionibacterium_avidum_44067.CDS.1798 or Propionibacterium_avidum_44067.CDS.1810 | -
S-adenosyl-L-methionine:cobalt-factor-II C20-methyltransferase | S-Adenosyl-L-methionine + Cobalt-precorrin 2 <=> S-Adenosyl-homocysteine + H+ + Cobalt-precorrin 3 | cytoplasma | 2.1.1.151 | Propionibacterium_avidum_44067.CDS.1813 | -
precorrin-3B C17-methyltransferase | S-Adenosyl-L-methionine + Cobalt-precorrin 3 <=> S-Adenosyl-homocysteine + H+ + Cobalt-precorrin 4 | cytoplasma | 2.1.1.131 | Propionibacterium_avidum_44067.CDS.1811 | -
cobalt-precorrin-4 methyltransferase | S-Adenosyl-L-methionine + Cobalt-precorrin 4 <=> S-Adenosyl-homocysteine + Cobalt-precorrin 5 | cytoplasma | 2.1.1.133 | Propionibacterium_avidum_44067.CDS.1812 | -
rxn07587 | S-Adenosyl-L-methionine + Cobalt-precorrin 5B <=> S-Adenosyl-homocysteine + H+ + Cobalt-precorrin 6 | cytoplasma | 2.1.1.195 | Propionibacterium_avidum_44067.CDS.298 | -
rxn07588 | S-Adenosyl-L-methionine + Cobalt-precorrin 6B <=> S-Adenosyl-homocysteine + H+ + Cobalt-precorrin 7 | cytoplasma | 2.1.1.-, 2.1.1.132 | Propionibacterium_avidum_44067.CDS.1811 | -
rxn07589 | S-Adenosyl-L-methionine + Cobalt-precorrin 7 <=> CO2 + S-Adenosyl-homocysteine + Cobalt-precorrin 8 | cytoplasma | 2.1.1.196 | Propionibacterium_avidum_44067.CDS.1802 | -
precorrin-8X methylmutase | Cobalt-precorrin 8 <=> Cobyrinate | cytoplasma | 5.4.1.2, 5.4.99.60 | Propionibacterium_avidum_44067.CDS.1808 | -
Cob(II)yrinate a,c-diamide synthase (glutamine-hydrolysing) | H2O + 2 ATP + 2 L-Glutamine + Cobyrinate => 2 ADP + PPi + 2 L-Glutamate + Cob(II)yrinate diamide | cytoplasma | - | Propionibacterium_avidum_44067.CDS.1814 | -
Spontaneous 5-oxoproline formation from glutamate | L-Glutamate => H2O + 5-Oxoproline | cytoplasma | - | none (spontaneous) | -
precorrin-6A reductase | NADPH + H+ + Cobalt-precorrin 6 <=> NADP + Cobalt-precorrin 6B | cytoplasma | 1.3.1.54 | Propionibacterium_avidum_44067.CDS.1797 | -
rxn07586 | H2O + Cobalt-precorrin 5 <=> H+ + Acetaldehyde + Cobalt-precorrin 5B | cytoplasma | 3.7.1.12 | Propionibacterium_avidum_44067.CDS.1811 | -
2-Deoxy-D-ribose-5-phosphate acetaldehyde-lyase | deoxyribose-5-phosphate <=> Acetaldehyde + Glyceraldehyde3-phosphate | cytoplasma | 4.1.2.4 | Propionibacterium_avidum_44067.CDS.1751 or Propionibacterium_avidum_44067.CDS.171 | -
Ethanol:NAD+ oxidoreductase | NAD + Ethanol <=> NADH + H+ + Acetaldehyde | cytoplasma | 1.1.1.1, 1.1.1.71 | Propionibacterium_avidum_44067.CDS.184 or Propionibacterium_avidum_44067.CDS.1206 or Propionibacterium_avidum_44067.CDS.183 | -
D-Glyceraldehyde-3-phosphate:NAD+ oxidoreductase(phosphorylating) | NAD + Phosphate + Glyceraldehyde3-phosphate <=> NADH + 1,3-Bisphospho-D-glycerate | cytoplasma | 1.2.1.12, 1.2.1.59 | Propionibacterium_avidum_44067.CDS.1454 | -
ATP:3-phospho-D-glycerate 1-phosphotransferase | ATP + H+ + 3-Phosphoglycerate <=> ADP + 1,3-Bisphospho-D-glycerate | cytoplasma | 2.7.2.3 | Propionibacterium_avidum_44067.CDS.1453 | -
S-Adenosyl-L-methionine:uroporphyrin-III C-methyltransferase | NAD + Precorrin 2 <=> NADH + H+ + Sirohydrochlorin | cytoplasma | 1.3.1.76 | Propionibacterium_avidum_44067.CDS.1907 or Propionibacterium_avidum_44067.CDS.1798 or Propionibacterium_avidum_44067.CDS.1810 | -
S-Adenosyl-L-methionine:uroporphyrin-III C-methyltransferase | 2 H+ + Siroheme <=> Sirohydrochlorin + Fe2+ | cytoplasma | 4.99.1.4 | Propionibacterium_avidum_44067.CDS.1209 | -
sirohydrochlorin cobalt-lyase | 2 H+ + Co2+ + Sirohydrochlorin <=> Cobalt-precorrin 2 | cytoplasma | 4.99.1.3 | Propionibacterium_avidum_44067.CDS.1810 | -
Fe(II):oxygen oxidoreductase | O2 + 4 H+ + 4 Fe2+ => 2 H2O + 4 fe3 | cytoplasma | 1.16.3.1 | Propionibacterium_avidum_44067.CDS.91 | -
NADH:Fe2+ oxidoreductase | NAD + H+ + 2 Fe2+ <=> NADH + 2 fe3 | cytoplasma | 1.16.1.7 | Open_problem | -
Protoporphyrin ferro-lyase | Protoporphyrin + Fe2+ <=> Heme + 2 H+ | cytoplasma | 4.99.1.1 | Propionibacterium_avidum_44067.CDS.1921 | -
2Fe2S iron sulfur cluster synthesis | H2O + ATP + 2 L-Cysteine + FADH2 + 2 Fe2+ => ADP + Phosphate + FAD + 2 L-Alanine + 3 H+ + 2Fe2S | cytoplasma | - | Propionibacterium_avidum_44067.CDS.694 and Propionibacterium_avidum_44067.CDS.697 and Propionibacterium_avidum_44067.CDS.695 and Propionibacterium_avidum_44067.CDS.698 | -
aminopeptidase | H2O + H+ + met-L-ala-L <=> L-Alanine + L-Methionine | cytoplasma | - | Propionibacterium_avidum_44067.CDS.1592 or Propionibacterium_avidum_44067.CDS.391 or Propionibacterium_avidum_44067.CDS.1561 or Propionibacterium_avidum_44067.CDS.115 or Propionibacterium_avidum_44067.CDS.115 | -
aminopeptidase | H2O + ala-L-Thr-L <=> L-Alanine + L-Threonine | cytoplasma | - | Propionibacterium_avidum_44067.CDS.115 or Propionibacterium_avidum_44067.CDS.115 or Propionibacterium_avidum_44067.CDS.1592 or Propionibacterium_avidum_44067.CDS.391 or Propionibacterium_avidum_44067.CDS.1561 | -
UDP-N-acetylmuramate:L-alanine ligase (ADP-forming) | ATP + L-Alanine + UDP-MurNAc => ADP + Phosphate + H+ + UDP-N-acetylmuramoyl-L-alanine | cytoplasma | 6.3.2.8 | Propionibacterium_avidum_44067.CDS.1498 | -
aminopeptidase | H2O + ala-L-asp-L <=> L-Alanine + L-Aspartate | cytoplasma | 3.4.13.18 | Propionibacterium_avidum_44067.CDS.115 or Propionibacterium_avidum_44067.CDS.115 or Propionibacterium_avidum_44067.CDS.1592 or Propionibacterium_avidum_44067.CDS.391 or Propionibacterium_avidum_44067.CDS.1561 | -
aminopeptidase | H2O + Ala-His <=> L-Alanine + L-Histidine | cytoplasma | 3.4.13.18 | Propionibacterium_avidum_44067.CDS.115 or Propionibacterium_avidum_44067.CDS.115 or Propionibacterium_avidum_44067.CDS.1592 or Propionibacterium_avidum_44067.CDS.391 or Propionibacterium_avidum_44067.CDS.1561 | -
aminopeptidase | H2O + Ala-Gln <=> L-Alanine + L-Glutamine | cytoplasma | 3.4.13.18 | Propionibacterium_avidum_44067.CDS.115 or Propionibacterium_avidum_44067.CDS.115 or Propionibacterium_avidum_44067.CDS.1592 or Propionibacterium_avidum_44067.CDS.391 or Propionibacterium_avidum_44067.CDS.1561 | -
6-Carboxyhexanoyl-CoA:L-alanine C-carboxyhexanoyltransferase | L-Alanine + H+ + Pimeloyl-CoA => CoA + CO2 + 8-Amino-7-oxononanoate | cytoplasma | 2.3.1.47 | Propionibacterium_avidum_44067.CDS.358 | -
S-Adenosyl-L-methionine:8-amino-7-oxononanoate aminotransferase | S-Adenosyl-L-methionine + 8-Amino-7-oxononanoate <=> 7-8-Diaminononanoate + S-Adenosyl-4-methylthio-2-oxobutanoate | cytoplasma | 2.6.1.62 | Propionibacterium_avidum_44067.CDS.1324 | -
7,8-Diaminononanoate:carbon-dioxide cyclo-ligase | ATP + CO2 + 7-8-Diaminononanoate => ADP + Phosphate + 3 H+ + Dethiobiotin | cytoplasma | 6.3.3.3 | Propionibacterium_avidum_44067.CDS.1322 | -
Biotin synthase | S-Adenosyl-L-methionine + S + Dethiobiotin => L-Methionine + H+ + BIOT + 5'-Deoxyadenosine | cytoplasma | 2.8.1.6 | Propionibacterium_avidum_44067.CDS.871 | -
ATP:L-methione S-adenosyltransferase | H2O + ATP + L-Methionine => Phosphate + PPi + S-Adenosyl-L-methionine | cytoplasma | 2.5.1.6 | Propionibacterium_avidum_44067.CDS.1186 or Propionibacterium_avidum_44067.CDS.805 or Propionibacterium_avidum_44067.CDS.1070 | -
rxn04674 | S-Adenosyl-L-methionine + Demethylphylloquinone => S-Adenosyl-homocysteine + H+ + Vitamin K1 | cytoplasma | 2.1.1.163 | Propionibacterium_avidum_44067.CDS.278 | -
coproporphyrinogen-III:S-adenosyl-L-methionine | 2 S-Adenosyl-L-methionine + CoproporphyrinogenIII <=> 2 CO2 + 2 L-Methionine + ProtoporphyrinogenIX + 2 5'-Deoxyadenosine | cytoplasma | 1.3.98.3, 1.3.99.22 | Propionibacterium_avidum_44067.CDS.1385 | -
5-Methyltetrahydrofolate:L-homocysteine S-methyltransferase | Homocysteine + 5-Methyltetrahydrofolate <=> L-Methionine + Tetrahydrofolate | cytoplasma | 2.1.1.13 | Propionibacterium_avidum_44067.CDS.1062 | -
5-Methyltetrahydropteroyltri-L-glutamate:L-homocysteine | Homocysteine + 5-Methyltetrahydropteroyltri-L-glutamate <=> L-Methionine + Tetrahydropteroyltri-L-glutamate | cytoplasma | 2.1.1.14 | Propionibacterium_avidum_44067.CDS.1062 | -
O-succinylhomoserine lyase (methanethiol) | MTTL + O-Succinyl-L-homoserine <=> Succinate + L-Methionine + H+ | cytoplasma | 4.2.99.9 | Propionibacterium_avidum_44067.CDS.1850 | -
EX asp L e | Succinate [cytoplasma] + L-Aspartate [extracellular] <=> Succinate [extracellular] + L-Aspartate [cytoplasma] | several | - | Propionibacterium_avidum_44067.CDS.2155 or Propionibacterium_avidum_44067.CDS.1242 | -
succinate transport via proton symport (2 H) | Succinate [extracellular] + 2 H+ [extracellular] => Succinate [cytoplasma] + 2 H+ [cytoplasma] | several | - | Transporters_added_without_gene_assignment | -
EX mal L e | Succinate [cytoplasma] + L-Malate [extracellular] <=> Succinate [extracellular] + L-Malate [cytoplasma] | several | - | Propionibacterium_avidum_44067.CDS.2155 or Propionibacterium_avidum_44067.CDS.1242 | -
(S)-Malate:NADP+ oxidoreductase(oxaloacetate-decarboxylating) | NAD + L-Malate => NADH + CO2 + Pyruvate | cytoplasma | 1.1.1.38, 1.1.1.39 | Propionibacterium_avidum_44067.CDS.1916 or Propionibacterium_avidum_44067.CDS.1412 | -
Carbamoyl-phosphate:L-aspartate carbamoyltransferase | L-Aspartate + Carbamoylphosphate => Phosphate + 2 H+ + N-Carbamoyl-L-aspartate | cytoplasma | 2.1.3.2 | Propionibacterium_avidum_44067.CDS.1294 | -
(S)-Dihydroorotate amidohydrolase | H2O + S-Dihydroorotate <=> H+ + N-Carbamoyl-L-aspartate | cytoplasma | 3.5.2.3 | Propionibacterium_avidum_44067.CDS.1293 | -
L-Aspartic acid:oxygen oxidoreductase (deaminating) | H2O + O2 + L-Aspartate => NH3 + H2O2 + Oxaloacetate | cytoplasma | 1.4.3.16, 1.4.3.2 | Propionibacterium_avidum_44067.CDS.1344 | -
L-Aspartate:2-oxoglutarate aminotransferase | Oxaloacetate + Pretyrosine <=> L-Aspartate + Prephenate | cytoplasma | 2.6.1.57, 2.6.1.78 | Propionibacterium_avidum_44067.CDS.2216 | -
L-aspartate oxidase | O2 + L-Aspartate => H2O2 + H+ + Iminoaspartate | cytoplasma | 1.4.3.16 | Propionibacterium_avidum_44067.CDS.1344 | -
1-(5-Phosphoribosyl)-5-amino-4-carboxyimidazole:L-aspartate ligase | ATP + L-Aspartate + 5'-Phosphoribosyl-4-carboxy-5-aminoimidazole => ADP + Phosphate + 2 H+ + SAICAR | cytoplasma | 6.3.2.6 | Propionibacterium_avidum_44067.CDS.232 | -
IMP:L-aspartate ligase (GDP-forming) | GTP + L-Aspartate + IMP => Phosphate + GDP + 2 H+ + Adenylosuccinate | cytoplasma | 6.3.4.4 | Propionibacterium_avidum_44067.CDS.226 | -
L-Aspartate ammonia-lyase | L-Aspartate <=> NH3 + Fumarate | cytoplasma | 3.5.1.38, 4.3.1.1 | Propionibacterium_avidum_44067.CDS.2156 | -
EX asp L e | L-Aspartate [extracellular] + Fumarate [cytoplasma] <=> L-Aspartate [cytoplasma] + Fumarate [extracellular] | several | - | Propionibacterium_avidum_44067.CDS.2155 or Propionibacterium_avidum_44067.CDS.1242 | -
ATP:L-aspartate 4-phosphotransferase | ATP + L-Aspartate + H+ <=> ADP + 4-Phospho-L-aspartate | cytoplasma | 2.7.2.4 | Propionibacterium_avidum_44067.CDS.31 | -
L-Aspartate-4-semialdehyde:NADP+ oxidoreductase (phosphorylating) | NADPH + 4-Phospho-L-aspartate => NADP + Phosphate + L-Aspartate4-semialdehyde | cytoplasma | 1.2.1.11 | Propionibacterium_avidum_44067.CDS.1911 | -
L-Homoserine:NADP+ oxidoreductase | NADPH + H+ + L-Aspartate4-semialdehyde => NADP + L-Homoserine | cytoplasma | 1.1.1.3 | Propionibacterium_avidum_44067.CDS.1000 | -
L-Homoserine:NAD+ oxidoreductase | NAD + L-Homoserine <=> NADH + H+ + L-Aspartate4-semialdehyde | cytoplasma | 1.1.1.3 | Propionibacterium_avidum_44067.CDS.1000 | -
ATP:L-homoserine O-phosphotransferase | ATP + L-Homoserine <=> ADP + O-Phospho-L-homoserine | cytoplasma | 2.7.1.39 | Propionibacterium_avidum_44067.CDS.1002 | -
O-Phospho-L-homoserine phospho-lyase (adding water) | H2O + O-Phospho-L-homoserine => Phosphate + H+ + L-Threonine | cytoplasma | 4.2.3.1, 4.2.99.2 | Propionibacterium_avidum_44067.CDS.1001 | -
L-threonine ammonia-lyase | L-Threonine => NH3 + 2-Oxobutyrate | cytoplasma | 4.3.1.19 | Propionibacterium_avidum_44067.CDS.1899 | -
2-oxobutanoate:ferredoxin 2-oxidoreductase (CoA-propionylating) | CoA + 2-Oxobutyrate + Oxidizedferredoxin <=> CO2 + H+ + Propionyl-CoA + Reducedferredoxin | cytoplasma | 1.2.7.1, 1.2.7.2 | Propionibacterium_avidum_44067.CDS.2094 | -
methylmalonate-semialdehyde dehydrogenase (propanol) | NAD + CoA + Propanal <=> NADH + H+ + Propionyl-CoA | cytoplasma | 1.2.1.-, 1.2.1.87 | Propionibacterium_avidum_44067.CDS.481 | -
Propanoyl-CoA:carbon-dioxide ligase (ADP-forming) | ATP + Propionyl-CoA + H2CO3 => ADP + Phosphate + H+ + D-methylmalonyl-CoA | cytoplasma | 6.4.1.3 | Propionibacterium_avidum_44067.CDS.517 and (Propionibacterium_avidum_44067.CDS.519 or Propionibacterium_avidum_44067.CDS.506) | -
(R)-2-Methyl-3-oxopropanoyl-CoA 2-epimerase | L-methylmalonyl-CoA <=> D-methylmalonyl-CoA | cytoplasma | 5.1.99.1 | Propionibacterium_avidum_44067.CDS.1161 | -
Hypothetical reaction:menaquinone | 2 NAD + Reducedferredoxin + Menaquinol 8 => 2 NADH + Oxidizedferredoxin + Menaquinone 8 | cytoplasma | - | Propionibacterium_avidum_44067.CDS.2093 and Propionibacterium_avidum_44067.CDS.2095 | - Closed in the default model.
Ferredoxin:NADP+ oxidoreductase | NADP + H+ + Reducedferredoxin <=> NADPH + Oxidizedferredoxin | cytoplasma | 1.18.1.2 | Propionibacterium_avidum_44067.CDS.2115 | -
dihydroorotic acid (menaquinone-8) | S-Dihydroorotate + Menaquinone 8 => Orotate + Menaquinol 8 | cytoplasma | 1.3.3.1 | Propionibacterium_avidum_44067.CDS.1290 and Propionibacterium_avidum_44067.CDS.1289 | -
Orotidine-5'-phosphate:pyrophosphate phosphoribosyltransferase | PRPP + Orotate => PPi + Orotidylic acid | cytoplasma | 2.4.2.10 | Propionibacterium_avidum_44067.CDS.1287 | -
Orotidine-5'-phosphate carboxy-lyase | H+ + Orotidylic acid => CO2 + UMP | cytoplasma | 4.1.1.23 | Propionibacterium_avidum_44067.CDS.1288 | -
cytochrome oxidase bd (menaquinol-8: 2 protons) | 0.5 O2 [cytoplasma] + 2 H+ [cytoplasma] + Menaquinol 8 [cytoplasma] => H2O [cytoplasma] + 2 H+ [extracellular] + Menaquinone 8 [cytoplasma] | several | - | Propionibacterium_avidum_44067.CDS.2082 and Propionibacterium_avidum_44067.CDS.2081 | -
NADH dehydrogenase (menaquinone-8 & 0 protons) | NADH + H+ + Menaquinone 8 => NAD + Menaquinol 8 | cytoplasma | 1.6.5.3 | Propionibacterium_avidum_44067.CDS.2102 | -
Nitrous-oxide:(acceptor) oxidoreductase (NO-forming) | H+ + 2 NO + Menaquinol 8 <=> H2O + Nitrous oxide + Menaquinone 8 | cytoplasma | - | Propionibacterium_avidum_44067.CDS.248 | -
NADPH Quinone Reductase (Menaquinone-8) | NADPH + H+ + Menaquinone 8 => NADP + Menaquinol 8 | cytoplasma | 1.6.99.6 | Propionibacterium_avidum_44067.CDS.2102 or Propionibacterium_avidum_44067.CDS.2407 | -
NADH dehydrogenase (menaquinone-8 & 2 protons) | NADH [cytoplasma] + 3 H+ [cytoplasma] + Menaquinone 8 [cytoplasma] => NAD [cytoplasma] + 2 H+ [extracellular] + Menaquinol 8 [cytoplasma] | several | 1.6.5.3 | Propionibacterium_avidum_44067.CDS.293 and Propionibacterium_avidum_44067.CDS.294 and Propionibacterium_avidum_44067.CDS.292 and Propionibacterium_avidum_44067.CDS.296 and Propionibacterium_avidum_44067.CDS.287 and Propionibacterium_avidum_44067.CDS.290 and (Propionibacterium_avidum_44067.CDS.284 or Propionibacterium_avidum_44067.CDS.315) and (Propionibacterium_avidum_44067.CDS.291 or Propionibacterium_avidum_44067.CDS.318) and Propionibacterium_avidum_44067.CDS.295 and Propionibacterium_avidum_44067.CDS.288 and Propionibacterium_avidum_44067.CDS.289 and (Propionibacterium_avidum_44067.CDS.317 or Propionibacterium_avidum_44067.CDS.285) and Propionibacterium_avidum_44067.CDS.283 and (Propionibacterium_avidum_44067.CDS.1948 or Propionibacterium_avidum_44067.CDS.286) | -
L-Lactate dehydrogenase (menaquinone) | L-Lactate + Menaquinone 8 => Pyruvate + Menaquinol 8 | cytoplasma | 1.1.2.3 | Propionibacterium_avidum_44067.CDS.2088 and Propionibacterium_avidum_44067.CDS.2087 and Propionibacterium_avidum_44067.CDS.2089 | -
1-hydroxy-2-methyl-2-(E)-butenyl 4-diphosphate reductase (dmpp) | 2 H+ + 1-Hydroxy-2-methyl-2-butenyl 4-diphosphate + Reducedferredoxin => H2O + DMAPP + Oxidizedferredoxin | cytoplasma | - | Propionibacterium_avidum_44067.CDS.1686 | -
isopentenyl-diphosphate:NAD(P)+ oxidoreductase | 2 H+ + 1-Hydroxy-2-methyl-2-butenyl 4-diphosphate + Reducedferredoxin => H2O + Isopentenyldiphosphate + Oxidizedferredoxin | cytoplasma | - | Propionibacterium_avidum_44067.CDS.1686 | -
2-Oxobutanoate dehydrogenase, cytosolic | NAD + CoA + 2-Oxobutyrate => NADH + CO2 + Propionyl-CoA | cytoplasma | 1.2.1.M8 | Propionibacterium_avidum_44067.CDS.1300 and Propionibacterium_avidum_44067.CDS.1562 and (Propionibacterium_avidum_44067.CDS.1040 or Propionibacterium_avidum_44067.CDS.504 or Propionibacterium_avidum_44067.CDS.240 or Propionibacterium_avidum_44067.CDS.239) | -
(S)-2-Aceto-2-hydroxybutanoate pyruvate-lyase (carboxylating) | 2-Oxobutyrate + 2-Hydroxyethyl-ThPP <=> TPP + 2-Aceto-2-hydroxybutanoate | cytoplasma | 2.2.1.6 | Propionibacterium_avidum_44067.CDS.901 and Propionibacterium_avidum_44067.CDS.902 | -
rxn07430 | TPP + H+ + 3-Methyl-2-oxobutanoate => CO2 + 2-Methyl-1-hydroxypropyl-TPP | cytoplasma | 1.2.4.4 | Propionibacterium_avidum_44067.CDS.132 and Propionibacterium_avidum_44067.CDS.133 | -
rxn07431 | (1) cpd00213[c0] + (1) cpd00339[c0] <-> (1) cpd00067[c0] + (1) cpd01454[c0] + (1) cpd00567[c0] + 2-Methyl-1-hydroxypropyl-TPP <=> TPP + S-(2-Methylpropionyl)-dihydrolipoamide | cytoplasma | 1.2.4.4 | Propionibacterium_avidum_44067.CDS.132 | -
rxn07434 | TPP + H+ + 3MOP => CO2 + 2-Methyl-1-hydroxybutyl-TPP | cytoplasma | 1.2.4.4 | Propionibacterium_avidum_44067.CDS.133 | -
rxn07435 | (1) cpd00213[c0] + (1) cpd00339[c0] <-> (1) cpd00067[c0] + (1) cpd01454[c0] + (1) cpd00567[c0] + 2-Methyl-1-hydroxybutyl-TPP <=> TPP + S-(2-Methylbutanoyl)-dihydrolipoamide-E | cytoplasma | 1.2.4.4 | Propionibacterium_avidum_44067.CDS.132 and Propionibacterium_avidum_44067.CDS.133 | -
rxn07432 | TPP + H+ + 4MOP => CO2 + 3-Methyl-1-hydroxybutyl-TPP | cytoplasma | 1.2.4.4 | Propionibacterium_avidum_44067.CDS.132 and Propionibacterium_avidum_44067.CDS.133 | -
rxn07433 | (1) cpd00213[c0] + (1) cpd00339[c0] <-> (1) cpd00067[c0] + (1) cpd01454[c0] + (1) cpd00567[c0] + 3-Methyl-1-hydroxybutyl-TPP <=> TPP + S-(3-Methylbutanoyl)-dihydrolipoamide-E | cytoplasma | 1.2.4.4 | Propionibacterium_avidum_44067.CDS.132 and Propionibacterium_avidum_44067.CDS.133 | -
Thiamin diphosphate phosphohydrolase | H2O + TPP => Phosphate + H+ + Thiamine phosphate | cytoplasma | 3.6.1.15 | Propionibacterium_avidum_44067.CDS.552 | -
3-methylbutanoyl-CoA:enzyme N6-(dihydrolipoyl)lysine | Dihydrolipoamide + Isovaleryl-CoA <=> CoA + S-(3-Methylbutanoyl)-dihydrolipoamide-E | cytoplasma | 2.3.1.168 | Propionibacterium_avidum_44067.CDS.134 or Propionibacterium_avidum_44067.CDS.1562 | -
(S)-2-methylbutanoyl-CoA:enzyme N6-(dihydrolipoyl)lysine | Dihydrolipoamide + 2-Methylbutyryl-CoA <=> CoA + S-(2-Methylbutanoyl)-dihydrolipoamide-E | cytoplasma | 2.3.1.168 | Propionibacterium_avidum_44067.CDS.134 or Propionibacterium_avidum_44067.CDS.1562 | -
2-methylpropanoyl-CoA:enzyme N6-(dihydrolipoyl)lysine | Dihydrolipoamide + Isobutyryl-CoA <=> CoA + S-(2-Methylpropionyl)-dihydrolipoamide | cytoplasma | 2.3.1.168 | Propionibacterium_avidum_44067.CDS.133 | -
(S)-2-Aceto-2-hydroxybutanoate:NADP+ oxidoreductase (isomerizing) | 2-Aceto-2-hydroxybutanoate <=> (R)-3-Hydroxy-3-methyl-2-oxopentanoate | cytoplasma | 1.1.1.86, 5.4.99.3 | Propionibacterium_avidum_44067.CDS.903 | -
(R)-2,3-Dihydroxy-3-methylpentanoate:NADP+ oxidoreductase | NADP + 2,3-Dihydroxy-3-methylvalerate <=> NADPH + H+ + (R)-3-Hydroxy-3-methyl-2-oxopentanoate | cytoplasma | 1.1.1.86 | Propionibacterium_avidum_44067.CDS.903 | -
rxn00735 | NADH + CO2 + 2-Oxobutyrate <=> NAD + D-erythro-3-Methylmalate | cytoplasma | 1.1.1.85 | Propionibacterium_avidum_44067.CDS.905 | -
rxn02751 | H2O + Citraconate <=> D-erythro-3-Methylmalate | cytoplasma | - | Propionibacterium_avidum_44067.CDS.912 and Propionibacterium_avidum_44067.CDS.911 | -
2-Oxobutanoate transport via proton symport | H+ [extracellular] + 2-Oxobutyrate [extracellular] <=> H+ [cytoplasma] + 2-Oxobutyrate [cytoplasma] | several | - | Transporters_added_without_gene_assignment | -
THRt2 | H+ [extracellular] + L-Threonine [extracellular] <=> H+ [cytoplasma] + L-Threonine [cytoplasma] | several | - | Transporters_added_without_gene_assignment | -
threonine-phosphate synthase | ATP + L-Threonine <=> ADP + L-Threonine phosphate | cytoplasma | 2.7.1.-, 2.7.1.177 | Open_problem | -
L-threonine-O-3-phosphate carboxy-lyase | H+ + L-Threonine phosphate => CO2 + (R)-1-Aminopropan-2-yl phosphate | cytoplasma | 4.1.1.81 | Propionibacterium_avidum_44067.CDS.1799 | -
adenosylcobyric acid:(R)-1-aminopropan-2-yl phosphate ligase | ATP + (R)-1-Aminopropan-2-yl phosphate + Adenosylcobyric acid <=> ADP + Phosphate + 2 H+ + Adenosyl cobinamide phosphate | cytoplasma | 6.3.1.10 | Propionibacterium_avidum_44067.CDS.1796 | -
rxn04413 | GTP + Adenosyl cobinamide <=> GDP + H+ + Adenosyl cobinamide phosphate | cytoplasma | 2.7.1.156 | Propionibacterium_avidum_44067.CDS.1796 | -
Adenosyl cobinamide phosphate guanyltransferase | GTP + H+ + Adenosyl cobinamide phosphate => PPi + Adenosylcobinamide-GDP | cytoplasma | 2.7.7.62 | Propionibacterium_avidum_44067.CDS.1796 | -
Cystathionine Gamma-synthase | L-Cysteine + O-Phospho-L-homoserine <=> Phosphate + H+ + Cystathionine | cytoplasma | - | Propionibacterium_avidum_44067.CDS.1850 | -
Acetyl-CoA:L-homoserine O-acetyltransferase | Acetyl-CoA + L-Homoserine => CoA + O-Acetyl-L-homoserine | cytoplasma | 2.3.1.31 | Propionibacterium_avidum_44067.CDS.1049 and Propionibacterium_avidum_44067.CDS.1048 | -
L-Homoserine transport in via proton symport | H+ [extracellular] + L-Homoserine [extracellular] <=> H+ [cytoplasma] + L-Homoserine [cytoplasma] | several | - | Transporters_added_without_gene_assignment | -
Aspartate-H+ symport | L-Aspartate [extracellular] + H+ [extracellular] <=> L-Aspartate [cytoplasma] + H+ [cytoplasma] | several | - | Transporters_added_without_gene_assignment | -
tRNA-dependent Asparagine biosynthesis | 2 H2O + 2 ATP + L-Aspartate + L-Glutamine => ADP + Phosphate + PPi + AMP + L-Glutamate + H+ + L-Asparagine | cytoplasma | - | Propionibacterium_avidum_44067.CDS.1091 and Propionibacterium_avidum_44067.CDS.1140 and Propionibacterium_avidum_44067.CDS.1139 and Propionibacterium_avidum_44067.CDS.1141 | -
L-Asparagine amidohydrolase | H2O + L-Asparagine => NH3 + L-Aspartate | cytoplasma | 3.5.1.1, 3.5.1.38 | Propionibacterium_avidum_44067.CDS.1860 | -
L-asparagine transport in via proton symport | H+ [extracellular] + L-Asparagine [extracellular] <=> H+ [cytoplasma] + L-Asparagine [cytoplasma] | several | - | Propionibacterium_avidum_44067.CDS.1859 | -
Fumarate transport via proton symport (3 H) | 3 H+ [extracellular] + Fumarate [extracellular] => 3 H+ [cytoplasma] + Fumarate [cytoplasma] | several | - | Propionibacterium_avidum_44067.CDS.2155 or Propionibacterium_avidum_44067.CDS.1242 | -
Prephenate hydro-lyase (decarboxylating) | H+ + Prephenate => H2O + CO2 + Phenylpyruvate | cytoplasma | 4.2.1.51, 4.2.1.91 | Propionibacterium_avidum_44067.CDS.2397 | -
Phenyllactate:NAD+ oxidoreductase | NAD + PLCT <=> NADH + H+ + Phenylpyruvate | cytoplasma | 1.1.1.222, 1.1.1.237 | Open_problem | -
Protoporphyrinogen-IX:oxygen oxidoreductase | 3 O2 + 2 ProtoporphyrinogenIX => 6 H2O + 2 Protoporphyrin | cytoplasma | 1.3.3.4 | Propionibacterium_avidum_44067.CDS.131 or Propionibacterium_avidum_44067.CDS.1925 | -
Coproporphyrinogen:oxygen oxidoreductase(decarboxylating) | O2 + 2 H+ + CoproporphyrinogenIII <=> 2 H2O + 2 CO2 + ProtoporphyrinogenIX | cytoplasma | 1.3.3.3 | Propionibacterium_avidum_44067.CDS.1385 | -
L-alanine transport in via proton symport | L-Alanine [extracellular] + H+ [extracellular] <=> L-Alanine [cytoplasma] + H+ [cytoplasma] | several | - | Propionibacterium_avidum_44067.CDS.452 | -
5'-Phosphoribosylformylglycinamide:L-glutamine amido-ligase | H2O + ATP + L-Glutamine + N-Formyl-GAR => ADP + Phosphate + L-Glutamate + H+ + 5'-Phosphoribosylformylglycinamidine | cytoplasma | 6.3.5.3 | Propionibacterium_avidum_44067.CDS.232 and Propionibacterium_avidum_44067.CDS.246 and Propionibacterium_avidum_44067.CDS.233 | -
2-(Formamido)-N1-(5-phosphoribosyl)acetamidine cyclo-ligase | ATP + 5'-Phosphoribosylformylglycinamidine <=> ADP + Phosphate + H+ + AIR | cytoplasma | 6.3.3.1 | Propionibacterium_avidum_44067.CDS.254 | -
NCAIR synthetase and NCAIR mutase | ATP + H2CO3 + AIR => ADP + Phosphate + H+ + 5'-Phosphoribosyl-4-carboxy-5-aminoimidazole | cytoplasma | - | Propionibacterium_avidum_44067.CDS.523 and Propionibacterium_avidum_44067.CDS.522 | -
1-(5-Phospho-D-ribosyl)-5-amino-4-imidazolecarboxylate carboxy-lyase | H+ + 5'-Phosphoribosyl-4-carboxy-5-aminoimidazole <=> CO2 + AIR | cytoplasma | 4.1.1.21 | Propionibacterium_avidum_44067.CDS.522 and Propionibacterium_avidum_44067.CDS.523 | -
5-Phosphoribosylamine:pyrophosphate phosphoribosyltransferase | H2O + L-Glutamine + PRPP => PPi + L-Glutamate + 5-Phosphoribosylamine | cytoplasma | 2.4.2.14 | Propionibacterium_avidum_44067.CDS.252 | -
Carbon-dioxide:L-glutamine amido-ligase (ADP-forming, | H2O + 2 ATP + L-Glutamine + H2CO3 => 2 ADP + Phosphate + L-Glutamate + H+ + Carbamoylphosphate | cytoplasma | 6.3.5.5 | Propionibacterium_avidum_44067.CDS.1292 and Propionibacterium_avidum_44067.CDS.1291 | -
ATP:carbamate phosphotransferase | ATP + CO2 + NH3 <=> ADP + H+ + Carbamoylphosphate | cytoplasma | 2.7.2.2 | Propionibacterium_avidum_44067.CDS.100 or Propionibacterium_avidum_44067.CDS.1664 | -
UTP:ammonia ligase(ADP-forming) | H2O + ATP + L-Glutamine + UTP => ADP + Phosphate + L-Glutamate + CTP + 2 H+ | cytoplasma | 6.3.4.2 | Propionibacterium_avidum_44067.CDS.884 | -
CTP diphosphohydrolase | H2O + CTP => Phosphate + H+ + CDP | cytoplasma | 3.6.1.15, 3.6.1.5 | Propionibacterium_avidum_44067.CDS.552 | -
ATP:CMP phosphotransferase | ATP + CMP <=> ADP + CDP | cytoplasma | 2.7.4.14, 2.7.4.25 | Propionibacterium_avidum_44067.CDS.1053 | -
CDP diphosphohydrolase | H2O + CDP => Phosphate + CMP + H+ | cytoplasma | 3.6.1.5, 3.6.1.6 | Propionibacterium_avidum_44067.CDS.552 | -
Propionibacterium RNA biosynthesis | 2.026 ATP + 1.114 GTP + 0.812 CTP + 0.69 UTP => 1.326 ADP + 1.326 Phosphate + 3.316 PPi + RNA | cytoplasma | - | - | -
Imidazole-glycerol-3-phosphate synthase | L-Glutamine + phosphoribulosylformimino-AICAR-phosphate => L-Glutamate + H+ + D-erythro-imidazol-glycerol-phosphate + AICAR | cytoplasma | 2.4.2.-, 4.1.3.-, 4.3.2.10 | Propionibacterium_avidum_44067.CDS.899 and Propionibacterium_avidum_44067.CDS.1112 | -